AGORA 1.03 Listeria monocytogenes SLCC 2378: Histidine metabolism
Organism: Listeria monocytogenes SLCC 2378
12 reactions and 12 genes.

1. ATP phosphoribosyltransferase (ATPPRT), EC 2.4.2.17
   ATP + 5-Phospho-alpha-D-ribose 1-diphosphate -> Diphosphate + 1-(5-Phosphoribosyl)-ATP  (cytosol)
   Genes: 879088.6.peg.598 and 879088.6.peg.599

2. phosphoribosyl-ATP pyrophosphatase (PRATPP), EC 3.6.1.31
   H2O + 1-(5-Phosphoribosyl)-ATP -> H+ + Diphosphate + 1-(5-Phosphoribosyl)-AMP  (cytosol)
   Genes: 879088.6.peg.591 and 879088.6.peg.592

3. phosphoribosyl-AMP cyclohydrolase (PRAMPC), EC 3.5.4.19
   H2O + 1-(5-Phosphoribosyl)-AMP -> 1-(5-Phosphoribosyl)-5-[(5-phosphoribosylamino)methylideneamino]imidazole-4-carboxamide  (cytosol)
   Genes: 879088.6.peg.591 and 879088.6.peg.592

4. 1-(5-phosphoribosyl)-5-[(5-phosphoribosylamino)methylideneamino)imidazole-4-carboxamide isomerase (PRMICI), EC 5.3.1.16
   1-(5-Phosphoribosyl)-5-[(5-phosphoribosylamino)methylideneamino]imidazole-4-carboxamide <-> 5-[(5-phospho-1-deoxyribulos-1-ylamino)methylideneamino]-1-(5-phosphoribosyl)imidazole-4-carboxamide  (cytosol)
   Genes: 879088.6.peg.594

5. Imidazole-glycerol-3-phosphate synthase (IG3PS), EC 2.4.2.-, 4.1.3.-, 4.3.2.
   L-glutamine + 5-[(5-phospho-1-deoxyribulos-1-ylamino)methylideneamino]-1-(5-phosphoribosyl)imidazole-4-carboxamide -> 5-Amino-1-(5-Phospho-D-ribosyl)imidazole-4-carboxamide + D-erythro-1-(Imidazol-4-yl)glycerol 3-phosphate + L-glutamate(1-) + H+  (cytosol)
   Genes: 879088.6.peg.1116 or 879088.6.peg.595

6. imidazoleglycerol-phosphate dehydratase (IGPDH), EC 4.2.1.19
   D-erythro-1-(Imidazol-4-yl)glycerol 3-phosphate -> H2O + 3-(Imidazol-4-yl)-2-oxopropyl phosphate  (cytosol)
   Genes: 879088.6.peg.596

7. Histidinol-phosphate aminotransferase (EC 2.6.1.9) (HSTPTr)
   2-Oxoglutarate + L-Histidinol phosphate <-> L-glutamate(1-) + 3-(Imidazol-4-yl)-2-oxopropyl phosphate  (cytosol)
   Genes: 879088.6.peg.1950

8. histidinol-phosphatase (HISTP), EC 3.1.3.15
   H2O + L-Histidinol phosphate -> L-Histidinol + phosphate  (cytosol)
   Genes: 879088.6.peg.600

9. histidinol dehydrogenase (HISTD), EC 1.1.1.23
   H2O + L-Histidinol + 2 NAD+ -> 3 H+ + L-histidine + 2 NADH  (cytosol)
   Genes: 879088.6.peg.597

10. L-histidinol:NAD+ oxidoreductase (HISTDOX)
   L-Histidinol + NAD+ <-> H+ + L-Histidinal + NADH  (cytosol)
   Genes: 879088.6.peg.597

11. L-histidinal:NAD+ oxidoreductase (HISTLOX)
   H2O + L-Histidinal + NAD+ -> 2 H+ + L-histidine + NADH  (cytosol)
   Genes: 879088.6.peg.597

12. iad[c] amidohydrolase (INHINDH)
   H2O + Indole-3-acetamide -> indole-3-acetate + Ammonium  (cytosol)
   Genes: 879088.6.peg.306